1048264.3 (emmamglass/PATHGENN): Galactose metabolism
Organism: Streptococcus pyogenes HKU QMH11M0907901
16 reactions and 30 genes.
The model file names no subsystems; reactions are grouped by the subsystem or pathway that their identifiers have in BiGG, VMH, KEGG or MetaCyc, so a group may be only a fragment of its pathway.
Gene identifiers with a prefix, such as ssch:LH95_06740, appear to be sequence matches in KEGG and can belong to other species.

1. Protein-N(pai)-phosphohistidine:sugar N(pai)-phosphotransferase, EC 2.7.1.69
   beta-Lactose + Protein N-pros-phosphohistidine <-> Lactose-6-phosphate + Protein histidine  (cytosol)
   Genes: ssch:LH95_06740 or smu:SMU_1492 or sha:SH0846 or eft:M395_00605 or spy:SPy_1918 or erm:EYR00_14535 or spj:MGAS2096_Spy1658

2. Lactose 6-phosphate 6-phosphogalactohydrolase, EC 3.2.1.85
   H2O + Lactose-6-phosphate <-> beta-D-Glucose + 6-Phospho-D-galactose  (cytosol)
   Genes: spj:MGAS2096_Spy1657

3. D-Galactose 6-phosphate ketol-isomerase, EC 5.3.1.26
   6-Phospho-D-galactose <-> D-Tagatose 6-phosphate  (cytosol)
   Genes: spm:spyM18_1991 or spj:MGAS2096_Spy1423 or spy:SPy_1922 or spj:MGAS2096_Spy1422

4. ATP:D-tagatose-6-phosphate 1-phosphotransferase, EC 2.7.1.11, 2.7.1.144, 2.7.1.56
   D-Tagatose 6-phosphate + ATP <-> ADP + H+ + D-Tagatose 1,6-biphosphate  (cytosol)
   Genes: spj:MGAS2096_Spy1661 or spj:MGAS2096_Spy1421 or spm:spyM18_1231

5. D-Tagatose 1,6-Bisphosphate D-Glyceraldehyde-3-Phosphate-Lyase (Glycerone-Phosphate-Forming), EC 4.1.2.40
   D-Tagatose 1,6-biphosphate <-> Glycerone-phosphate + Glyceraldehyde3-phosphate  (cytosol)
   Genes: sus:Acid_1436 or spj:MGAS2096_Spy1660 or spy:SPy_1704

6. CTP:D-Tagatose 6-phosphate 1-phosphotransferase, EC 2.7.1.11
   CTP + D-Tagatose 6-phosphate <-> H+ + CDP + D-Tagatose 1,6-biphosphate  (cytosol)
   Genes: spm:spyM18_1231

7. ITP:D-Tagatose 6-phosphate 1-phosphotransferase, EC 2.7.1.11
   ITP + D-Tagatose 6-phosphate <-> H+ + IDP + D-Tagatose 1,6-biphosphate  (cytosol)
   Genes: spm:spyM18_1231

8. UTP:D-Tagatose 6-phosphate 1-phosphotransferase, EC 2.7.1.11
   UTP + D-Tagatose 6-phosphate <-> UDP + H+ + D-Tagatose 1,6-biphosphate  (cytosol)
   Genes: spm:spyM18_1231

9. Protein-N(pai)-phosphohistidine:N-Acetyl-D-galactosamine N(pai)-phosphotransferase, EC 2.7.1.69
   N-Acetyl-beta-D-galactosamine + Protein N-pros-phosphohistidine <-> N-Acetyl-D-galactosamine 6-phosphate + Protein histidine  (cytosol)
   Genes: spi:MGAS10750_Spy0538 or spj:MGAS2096_Spy0532 or spj:MGAS2096_Spy0535 or spj:MGAS2096_Spy0533

10. Protein-N(pai)-phosphohistidine:sugar N(pai)-phosphotransferase, EC 2.7.1.69
   Dulcose + Protein N-pros-phosphohistidine <-> Galactitol 1-phosphate + Protein histidine  (cytosol)
   Genes: mfun:GXM21_12430 or laca:LAC1533_1953 or eri:EEI45_00935

11. Protein-N(Pai)-Phosphohistidine:D-Galactosamine N(Pai)-Phosphotransferase, EC 2.7.1.69
   D-Chondrosamine + Protein N-pros-phosphohistidine <-> D-Galactosamine 6-phosphate + Protein histidine  (cytosol)
   Genes: spj:MGAS2096_Spy0535 or ppe:PEPE_0171

12. Sucrose Alpha-Glucohydrolase, EC 3.2.1.10, 3.2.1.20, 3.2.1.26
   H2O + Sucrose <-> D-Fructose + ALPHA-D-GLUCOSE  (cytosol)
   Genes: tur:AT726_07565 or spk:MGAS9429_Spy1547

13. Stachyose Fructohydrolase, EC 3.2.1.26
   Stachyose + H2O <-> Manninotriose + D-Fructose  (cytosol)
   Genes: spk:MGAS9429_Spy1547

14. Raffinose Fructohydrolase, EC 3.2.1.26
   Melitose + H2O <-> Melibiose + D-Fructose  (cytosol)
   Genes: spk:MGAS9429_Spy1547

15. Lactose galactohydrolase, EC 3.2.1.108
   H2O + beta-Lactose <-> beta D-Galactose + ALPHA-D-GLUCOSE  (cytosol)
   Genes: spk:MGAS9429_Spy1298

16. UDPglucose:alpha-D-galactose-1-phosphate uridylyltransferase, EC 2.7.7.12
   UDP-glucose + D-Galactose 1-phosphate <-> UDP-galactose + Glucose-1-phosphate  (cytosol)
   Genes: efc:EFAU004_01743